One subsystem of hypothetical_demethylation_iNovo (GLBRC/iNovo), a genome-scale metabolic model of an organism or community that the file does not name: 16 reactions and 13 genes.
The model file names no subsystems; reactions are grouped by the subsystem or pathway that their identifiers have in BiGG, VMH, KEGG or MetaCyc, so a group may be only a fragment of its pathway.

1. L-Arginine amidinohydrolase
   L-Arginine + H2O -> L-Ornithine + Urea  (cytosol)
   Genes: unknown gene

2. L-ornithine carboxy-lyase (putrescine-forming)
   L-Ornithine -> Putrescine + CO2  (cytosol)
   Genes: Saro_1794

3. carboxyspermidine:NADP+ oxidoreductase
   Putrescine + L-Aspartate 4-semialdehyde + NADPH + H+ -> Carboxyspermidine + H2O + NADP+  (cytosol)
   Genes: unknown gene

4. carboxyspermidine carboxy-lyase (spermidine-forming)
   Carboxyspermidine -> Spermidine + CO2  (cytosol)
   Genes: Saro_1792

5. Carbamoyl-phosphate:L-ornithine carbamoyltransferase
   Carbamoyl phosphate + L-Ornithine -> Orthophosphate + L-Citrulline  (cytosol)
   Genes: Saro_3140

6. N2-Acetyl-L-ornithine:L-glutamate N-acetyltransferase
   N-Acetylornithine + L-glutamate <-> L-Ornithine + N-Acetyl-L-glutamate  (cytosol)
   Genes: Saro_1993

7. ATP:N-acetyl-L-glutamate 5-phosphotransferase
   ATP + N-Acetyl-L-glutamate -> ADP + N-Acetyl-L-glutamate 5-phosphate  (cytosol)
   Genes: Saro_3297

8. N-acetyl-L-glutamate-5-semialdehyde:NADP+ 5-oxidoreductase (phosphrylating)
   N-Acetyl-L-glutamate 5-phosphate + NADPH + H+ -> N-Acetyl-L-glutamate 5-semialdehyde + Orthophosphate + NADP+  (cytosol)
   Genes: Saro_1114

9. N2-Acetyl-L-ornithine:2-oxoglutarate aminotransferase
   N-Acetyl-L-glutamate 5-semialdehyde + L-glutamate -> N-Acetylornithine + 2-Oxoglutarate  (cytosol)
   Genes: Saro_3141

10. Urea:carbon-dioxide ligase (ADP-forming)
   H+ + ATP + Urea + Bicarbonate <-> ADP + Orthophosphate + Urea-1-carboxylate  (cytosol)
   Genes: Saro_0606

11. urea-1-carboxylate amidohydrolase
   Urea-1-carboxylate + H2O -> 2 CO2 + 2 Ammonia  (cytosol)
   Genes: Saro_0605

12. L-Proline:NAD+ 5-oxidoreductase
   L-Proline + NAD+ <-> (S)-1-Pyrroline-5-carboxylate + NADH + H+  (cytosol)
   Genes: Saro_1142

13. ATP:L-glutamate 5-phosphotransferase
   ATP + L-glutamate -> ADP + L-Glutamyl 5-phosphate  (cytosol)
   Genes: Saro_1146

14. L-glutamate-5-semialdehyde:NADP+ 5-oxidoreductase (phosphorylating)
   L-Glutamyl 5-phosphate + NADPH + H+ -> L-Glutamate 5-semialdehyde + Orthophosphate + NADP+  (cytosol)
   Genes: Saro_0060

15. L-glutamate gamma-semialdehyde:NAD+ oxidoreductase
   L-Glutamate 5-semialdehyde + NAD+ + H2O <-> L-glutamate + NADH + H+  (cytosol)
   Genes: Saro_0704

16. acetyl-CoA:L-glutamate N-acetyltransferase
   Acetyl-CoA + L-glutamate -> CoA + N-Acetyl-L-glutamate  (cytosol)
   Genes: Saro_1993

Genes: Saro_0605, Saro_1146, Saro_0704, Saro_1993, Saro_1794, Saro_0606, Saro_1142, Saro_3140, Saro_3141, Saro_3297, Saro_0060, Saro_1114, Saro_1792

Subsystem: Arginine and proline metabolism